Organism: Bacteroides sp. D22
Category: Metabolite Pathway / Metabolic
Propagated by homology from SMP0001761

## Summary
Phospholipids are membrane components in E. coli. The major phospholipids of E. coli are phosphatidylethanolamine, phosphatidylglycerol, and cardiolipin. All phospholipids contain sn-glycerol-3-phosphate esterified with fatty acids at the sn-1 and sn-2 positions. The reaction starts from a glycerone phosphate (dihydroxyacetone phosphate) produced in glycolysis. The glycerone phosphate is transformed into an sn-glycerol 3-phosphate (glycerol 3 phosphate) by NADPH-driven glycerol-3-phosphate dehydrogenase. sn-Glycerol 3-phosphate is transformed to a 1-acyl-sn-glycerol 3-phosphate (lysophosphatidic acid). This can be achieved by an sn-glycerol-3-phosphate acyltransferase that interacts either with a long-chain acyl-CoA or with an acyl-[acp]. The 1-acyl-sn-glycerol 3-phosphate is transformed into a 1,2-diacyl-sn-glycerol 3-phosphate (phosphatidic acid) through a 1-acylglycerol-3-phosphate O-acyltransferase. This compound is then converted into a CPD-diacylglycerol through a CTP phosphatidate cytididyltransferase. CPD-diacylglycerol can be transformed either into an L-1-phosphatidylserine or an L-1-phosphatidylglycerol-phosphate through a phosphatidylserine synthase or a phosphatidylglycerophosphate synthase, respectively. The L-1-phosphatidylserine transforms into L-1-phosphatidylethanolamine through a phosphatidylserine decarboxylase. On the other hand, L-1-phosphatidylglycerol-phosphate gets transformed into an L-1-phosphatidyl-glycerol through a phosphatidylglycerophosphatase. These 2 products combine to produce a cardiolipin and an ethanolamine. The L-1 phosphatidyl-glycerol can also interact with cardiolipin synthase resulting in a glycerol and a cardiolipin.

Pathway: Phospholipid Biosynthesis CL(10:0/12:0/10:0/12:0) (SMP0552085)